filtered-Reactions.tbl (DriesClose/Validation-PaRMMoSaHN): L-serine degradation
Organism: an organism or community that the file does not name
3 reactions and 1 gene.

reaction | equation | compartment | EC | gene rule | PMID
L-serine ammonia-lyase | L-Serine → Pyruvate + NH3 | cytosol | 4.3.1.17, 4.2.1.13 | NOEMGP_01650 | -
L-Serine hydro-lyase (deaminating) | L-Serine ⇌ H2O + Dehydroalanine | cytosol | 4.3.1.17, 4.2.1.13 | NOEMGP_01650 | -
2-Aminoacrylate aminohydrolase | H2O + Dehydroalanine → Pyruvate + NH3 | cytosol | 4.3.1.17, 4.2.1.13 | NOEMGP_01650 | -